L-tryptophan degradation V (side chain pathway) in an organism or community that the file does not name
Subsystem of Faecimonas_sp017886705_corn_gapFilled_adapted (ParkinsonLab/Chicken_microbiome), a genome-scale metabolic model of an organism or community that the file does not name. It holds 30 reactions and 4 genes.

1. Acetaldehyde:NAD+ oxidoreductase (rxn00506_c0), EC 1.2.1.5
   H2O + NAD + Acetaldehyde => 2 H+ + NADH + Acetate  (cytosol)
   Genes: k141_131_7988_9412

2. Acetaldehyde:NADP+ oxidoreductase (rxn00507_c0), EC 1.2.1.5
   H2O + NADP + Acetaldehyde => 2 H+ + NADPH + Acetate  (cytosol)
   Genes: k141_131_7988_9412

3. 3-aminopropanal:NAD+ oxidoreductase (rxn00653_c0), EC 1.2.1.19, 1.5.1.35
   2 H+ + NADH + beta-Alanine <=> H2O + NAD + 3-Aminopropanal  (cytosol)
   Genes: k141_131_7988_9412

4. Propane-1,3-diol:NAD+ 1-oxidoreductase (rxn01710_c0), EC 1.1.1.202
   H+ + NADH + Propanal <=> NAD + Optal  (cytosol)
   Genes: k141_131_5608_6759 or k141_180_23442_20890

5. Phenylacetaldehyde:NAD+ oxidoreductase (rxn01840_c0), EC 1.2.1.5
   H2O + NAD + alpha-Tolualdehyde <=> H+ + NADH + PACT  (cytosol)
   Genes: k141_131_7988_9412

6. Aldehyde:NADP+ oxidoreductase (rxn01841_c0), EC 1.2.1.5
   H2O + NADP + alpha-Tolualdehyde <=> H+ + NADPH + PACT  (cytosol)
   Genes: k141_131_7988_9412

7. 4-Hydroxyphenylacetaldehyde:NAD+ oxidoreductase (rxn01943_c0), EC 1.2.1.53
   H2O + NAD + 4-Hydroxyphenylacetaldehyde <=> 2 H+ + NADH + 4-Hydroxyphenylacetate  (cytosol)
   Genes: k141_131_7937_9319

8. 4-Hydroxyphenylacetaldehyde:NADP+ oxidoreductase (rxn01944_c0), EC 1.2.1.5
   H2O + NADP + 4-Hydroxyphenylacetaldehyde <=> 2 H+ + NADPH + 4-Hydroxyphenylacetate  (cytosol)
   Genes: k141_131_7988_9412

9. 3,4-Dihydroxyphenylacetaldehyde:NAD+ oxidoreductase (rxn02364_c0), EC 1.2.1.29
   H2O + NAD + Protocatechuatealdehyde <=> 2 H+ + NADH + Homoprotocatechuate  (cytosol)
   Genes: k141_131_7937_9319

10. 3,4-Dihydroxyphenylacetaldehyde:NADP+ oxidoreductase (rxn02365_c0), EC 1.2.1.5
   H2O + NADP + Protocatechuatealdehyde <=> 2 H+ + NADPH + Homoprotocatechuate  (cytosol)
   Genes: k141_131_7988_9412

11. 3,4-Dihydroxymandelaldehyde:NAD+ oxidoreductase (rxn03335_c0), EC 1.2.1.5
   H2O + NAD + 3,4-Dihydroxymandelaldehyde <=> 2 H+ + NADH + Dihydroxymandelic acid  (cytosol)
   Genes: k141_131_7988_9412

12. 3,4-Dihydroxymandelaldehyde:NADP+ oxidoreductase (rxn03336_c0), EC 1.2.1.5
   H2O + NADP + 3,4-Dihydroxymandelaldehyde <=> 2 H+ + NADPH + Dihydroxymandelic acid  (cytosol)
   Genes: k141_131_7988_9412

13. 3-Methoxy-4-hydroxyphenylacetaldehyde:NAD+ oxidoreductase (rxn03340_c0), EC 1.2.1.5
   H2O + NAD + 3-Methoxy-4-hydroxyphenylacetaldehyde <=> 2 H+ + NADH + Homovanillate  (cytosol)
   Genes: k141_131_7988_9412

14. 3-Methoxy-4-hydroxyphenylacetaldehyde:NADP+ oxidoreductase (rxn03341_c0), EC 1.2.1.5
   H2O + NADP + 3-Methoxy-4-hydroxyphenylacetaldehyde <=> 2 H+ + NADPH + Homovanillate  (cytosol)
   Genes: k141_131_7988_9412

15. 3-Methoxy-4-hydroxyphenylglycolaldehyde:NAD+ oxidoreductase (rxn03343_c0), EC 1.2.1.5
   H2O + NAD + 3-Methoxy-4-hydroxyphenylglycolaldehyde <=> 2 H+ + NADH + Vanillylmandelic acid  (cytosol)
   Genes: k141_131_7988_9412

16. 3-Methoxy-4-hydroxyphenylglycolaldehyde:NADP+ oxidoreductase (rxn03344_c0), EC 1.2.1.5
   H2O + NADP + 3-Methoxy-4-hydroxyphenylglycolaldehyde <=> 2 H+ + NADPH + Vanillylmandelic acid  (cytosol)
   Genes: k141_131_7988_9412

17. 3-Methylimidazole acetaldehyde:NAD+ oxidoreductase (rxn03400_c0), EC 1.2.1.5
   H2O + NAD + Methylimidazoleacetaldehyde <=> 2 H+ + NADH + Methylimidazoleacetate  (cytosol)
   Genes: k141_131_7988_9412

18. Chloral:NAD(P)+ oxidoreductase (rxn04907_c0), EC 1.2.1.5
   NAD + Chloral hydrate => 2 H+ + NADH + Trichloroacetate  (cytosol)
   Genes: k141_131_7988_9412

19. aldehyde dehydrogenase [NAD(P)+] (rxn08111_c0), EC 1.2.1.5
   H2O + NAD + Butanal => 2 H+ + NADH + Butyrate  (cytosol)
   Genes: k141_131_7988_9412

20. aldehyde dehydrogenase (indole-3-acetaldehyde, NADP), mitochondrial (rxn09882_c0), EC 1.2.1.5
   H2O + NADP + Indoleacetaldehyde <=> 2 H+ + NADPH + Indoleacetate  (cytosol)
   Genes: k141_131_7988_9412

21. aldehyde dehydrogenase [NAD(P)+] (rxn09956_c0), EC 1.2.1.5
   H2O + NAD + Decanal <=> 2 H+ + NADH + Decanoate  (cytosol)
   Genes: k141_131_7988_9412

22. aldehyde dehydrogenase [NAD(P)+] (rxn09958_c0), EC 1.2.1.5
   H2O + NAD + Dodecanal <=> 2 H+ + NADH + ddca  (cytosol)
   Genes: k141_131_7988_9412

23. aldehyde dehydrogenase [NAD(P)+] (rxn09960_c0), EC 1.2.1.5
   H2O + NAD + tetradecanal <=> 2 H+ + NADH + Myristic acid  (cytosol)
   Genes: k141_131_7988_9412

24. aldehyde dehydrogenase [NAD(P)+] (rxn09972_c0), EC 1.2.1.5
   H2O + NAD + pentanal <=> 2 H+ + NADH + Valerate  (cytosol)
   Genes: k141_131_7988_9412

25. aldehyde dehydrogenase [NAD(P)+] (rxn09973_c0), EC 1.2.1.5
   H2O + NAD + hexanal <=> 2 H+ + NADH + Hexanoate  (cytosol)
   Genes: k141_131_7988_9412

26. aldehyde dehydrogenase [NAD(P)+] (rxn09974_c0), EC 1.2.1.5
   H2O + NAD + Heptanal <=> 2 H+ + NADH + HPA  (cytosol)
   Genes: k141_131_7988_9412

27. aldehyde dehydrogenase [NAD(P)+] (rxn09977_c0), EC 1.2.1.5
   H2O + NAD + nonanal <=> 2 H+ + NADH + Nonanoate  (cytosol)
   Genes: k141_131_7988_9412

28. carboxyphosphamide:NAD+ oxidoreductase (rxn11810_c0), EC 1.2.1.5
   H2O + NAD + Aldophosphamide <=> 2 H+ + NADH + Carboxyphosphamide  (cytosol)
   Genes: k141_131_7988_9412

29. carboxyphosphamide:NADP+ oxidoreductase (rxn11811_c0), EC 1.2.1.5
   H2O + NADP + Aldophosphamide <=> 2 H+ + NADPH + Carboxyphosphamide  (cytosol)
   Genes: k141_131_7988_9412

30. 3-carbamoyl-2-phenylpropionaldehyde:NAD+ oxidoreductase (rxn11835_c0), EC 1.2.1.5
   H2O + NAD + 3-Carbamoyl-2-phenylpropionaldehyde <=> 2 H+ + NADH + 3-Carbamoyl-2-phenylpropionic acid  (cytosol)
   Genes: k141_131_7988_9412